One subsystem of GCA_000742135.1 (dienerlab/2026_strain_course), a genome-scale metabolic model of an organism or community that the file does not name: 3 reactions and 3 genes.

1. ATP:D-ribose 5-phosphotransferase, EC 2.7.1.15
   ATP + D-Ribose -> H+ + ADP + ribose-5-phosphate  (cytosol)
   Genes: KN046818_1_4652
   MetaNetX MNXR106804

2. Deoxyribokinase, EC 2.7.1.15
   ATP + Thyminose -> H+ + ADP + deoxyribose-5-phosphate  (cytosol)
   KEGG R02750; MetaNetX MNXR97781

3. D-ribose pyranase, EC 5.4.99.62
   Ribose <-> beta-D-Ribofuranose  (cytosol)
   Genes: KN046818_1_3421 or KN046818_1_4648
   KEGG R08247; MetaNetX MNXR111802

Genes: KN046818_1_4652, KN046818_1_3421, KN046818_1_4648

Subsystem: ribose phosphorylation